H. lacustris strain haep (asaldivar93/haematococcus_lacustris): G Biomass (part 1 of 2)
Organism: an organism or community that the file does not name
3 reactions.

- 0.000504182 alpha-Carotene [chloroplast] + 0.135458 L-Alanine [cytoplasm] + 0.000100836 Antheraxanthin [thylakoid] + 0.0575939 L-Arabinose [cytoplasm] + 0.00110184 L-Arginine [cytoplasm] + 0.0965383 L-Asparagine [cytoplasm] + 0.0965383 L-Aspartate [cytoplasm] + 0.001185 2'-O-all-cis-5,9,12,15-octadecatetraenoyl-sulfoquinovosyldiacylglycerol (2'-18:4(5,9,12,15)/18:1(11Z)/16:0) [cytoplasm] + 0.012331 2'-O-all-cis-5,9,12,15-octadecatetraenoyl-sulfoquinovosyldiacylglycerol (2'-18:4(5,9,12,15)/18:1(9Z)/16:0) [cytoplasm] + 0.012331 2'-O-all-cis-5,9,12,15-octadecatetraenoyl-sulfoquinovosyldiacylglycerol (2'-18:4(5,9,12,15)/18:2(9Z,12Z)/16:0) [cytoplasm] + 0.012331 2'-O-all-cis-5,9,12,15-octadecatetraenoyl-sulfoquinovosyldiacylglycerol (2'-18:4(5,9,12,15)/18:3(9Z,12Z,15Z)/16:0) [cytoplasm] + 0.012331 2'-O-all-cis-5,9,12-octadecatrienoyl-sulfoquinovosyldiacylglycerol (2'-18:3(5,9,12)/18:1(11Z)/16:0) [cytoplasm] + 0.00979358 2'-O-all-cis-5,9,12-octadecatrienoyl-sulfoquinovosyldiacylglycerol (2'-18:3(5,9,12)/18:1(9Z)/16:0) [cytoplasm] + 0.00576127 2'-O-all-cis-5,9,12-octadecatrienoyl-sulfoquinovosyldiacylglycerol (2'-18:3(5,9,12)/18:2(9Z,12Z)/16:0) [cytoplasm] + 0.00603501 2'-O-all-cis-5,9,12-octadecatrienoyl-sulfoquinovosyldiacylglycerol (2'-18:3(5,9,12)/18:3(9Z,12Z,15Z)/16:0) [cytoplasm] + 39.24 ATP [cytoplasm] + 0.00141171 beta-Carotene [thylakoid] + 0.0100836 Chlorophyll a [thylakoid] + 0.0165469 Chlorophyll b [thylakoid] + 0.104206 CTP [cytoplasm] + 0.0190605 L-Cysteine [cytoplasm] + 0.00217969 dATP [cytoplasm] + 0.00387501 dCTP [cytoplasm] + 0.00844513 Digalactosyldiacylglycerol (1-(9Z)-octadecenoyl,2-hexadecanoyl, 18:1(9Z)/16:0) [chloroplast] + 0.00643997 Digalactosyldiacylglycerol (1-(9Z)-octadecenoyl,2-(7Z)-hexadecenoyl, 18:1(9Z)/16:1(7Z)) [chloroplast] + 0.00643997 Digalactosyldiacylglycerol (1-(9Z)-octadecenoyl,2-(9Z)-hexadecenoyl, 18:1(9Z)/16:1(9Z)) [chloroplast] + 0.00790866 Digalactosyldiacylglycerol (1-(9Z)-octadecenoyl,2-(7Z,10Z)-hexadecadienoyl, 18:1(9Z)/16:2(7Z,10Z)) [chloroplast] + 0.00592218 Digalactosyldiacylglycerol (1-(9Z)-octadecenoyl,2-(4Z,7Z,10Z)-hexadecatrienoyl, 18:1(9Z)/16:3(4Z,7Z,10Z)) [chloroplast] + 0.00592218 Digalactosyldiacylglycerol (1-(9Z)-octadecenoyl,2-(7Z,10Z,13Z)-hexadecatrienoyl, 18:1(9Z)/16:3(7Z,10Z,13Z)) [chloroplast] + 0.00447209 Digalactosyldiacylglycerol (1-(9Z,12Z)-octadecadienoyl,2-hexadecanoyl, 18:2(9Z,12Z)/16:0) [chloroplast] + 0.00246693 Digalactosyldiacylglycerol (1-(9Z,12Z)-octadecadienoyl,2-(7Z)-hexadecenoyl, 18:2(9Z,12Z)/16:1(7Z)) [chloroplast] + 0.00246693 Digalactosyldiacylglycerol (1-(9Z,12Z)-octadecadienoyl,2-(9Z)-hexadecenoyl, 18:2(9Z,12Z)/16:1(9Z)) [chloroplast] + 0.00393562 Digalactosyldiacylglycerol (1-(9Z,12Z)-octadecadienoyl,2-(7Z,10Z)-hexadecadienoyl, 18:2(9Z,12Z)/16:2(7Z,10Z)) [chloroplast] + 0.00194914 Digalactosyldiacylglycerol (1-(9Z,12Z)-octadecadienoyl,2-(4Z,7Z,10Z)-hexadecatrienoyl, 18:2(9Z,12Z)/16:3(4Z,7Z,10Z)) [chloroplast] + 0.00194914 Digalactosyldiacylglycerol (1-(9Z,12Z)-octadecadienoyl,2-(7Z,10Z,13Z)-hexadecatrienoyl, 18:2(9Z,12Z)/16:3(7Z,10Z,13Z)) [chloroplast] + 0.00487411 Digalactosyldiacylglycerol (1-(9Z,12Z,15Z)-octadecatrienoyl,2-hexadecanoyl, 18:3(9Z,12Z,15Z)/16:0) [chloroplast] + 0.00650571 Digalactosyldiacylglycerol (1-(9Z,12Z,15Z)-octadecatrienoyl,2-(7Z,10Z)-hexadecadienoyl, 18:3(9Z,12Z,15Z)/16:2(7Z,10Z)) [chloroplast] + 0.00451923 Digalactosyldiacylglycerol (1-(9Z,12Z,15Z)-octadecatrienoyl,2-(4Z,7Z,10Z)-hexadecatrienoyl, 18:3(9Z,12Z,15Z)/16:3(4Z,7Z,10Z)) [chloroplast] + 0.00451923 Digalactosyldiacylglycerol (1-(9Z,12Z,15Z)-octadecatrienoyl,2-(7Z,10Z,13Z)-hexadecatrienoyl, 18:3(9Z,12Z,15Z)/16:3(7Z,10Z,13Z)) [chloroplast] + 0.00387501 dGTP [cytoplasm] + 0.000201233 diacylglyceryl-N,N,N-trimethylhomoserine (18:1(9Z)/18:2(9Z,12Z)) [cytoplasm] + 0.000403535 diacylglyceryl-N,N,N-trimethylhomoserine (18:1(9Z)/18:3(5Z,9Z,12Z)) [cytoplasm] + 0.000269737 diacylglyceryl-N,N,N-trimethylhomoserine (18:1(9Z)/18:4(5Z,9Z,12Z,15Z)) [cytoplasm] + 7.45306e-05 diacylglyceryl-N,N,N-trimethylhomoserine (18:2(9Z,12Z)/18:1(11Z)) [cytoplasm] + 7.45306e-05 diacylglyceryl-N,N,N-trimethylhomoserine (18:2(9Z,12Z)/18:1(9Z)) [cytoplasm] + 0.00040353 diacylglyceryl-N,N,N-trimethylhomoserine (18:2(9Z,12Z)/18:2(9Z,12Z)) [cytoplasm] + 0.00161842 diacylglyceryl-N,N,N-trimethylhomoserine (18:2(9Z,12Z)/18:3(5Z,9Z,12Z)) [cytoplasm] + 7.5126e-05 diacylglyceryl-N,N,N-trimethylhomoserine (18:2(9Z,12Z)/18:4(5Z,9Z,12Z,15Z)) [cytoplasm] + 0.000336279 diacylglyceryl-N,N,N-trimethylhomoserine (18:3(9Z,12Z,15Z)/18:1(11Z)) [cytoplasm] + 0.000336279 diacylglyceryl-N,N,N-trimethylhomoserine (18:3(9Z,12Z,15Z)/18:1(9Z)) [cytoplasm] + 0.00108183 diacylglyceryl-N,N,N-trimethylhomoserine (18:3(9Z,12Z,15Z)/18:3(5Z,9Z,12Z)) [cytoplasm] + 0.000406767 diacylglyceryl-N,N,N-trimethylhomoserine (18:3(9Z,12Z,15Z)/18:4(5Z,9Z,12Z,15Z)) [cytoplasm] + 0.00217969 dTTP [cytoplasm] + 0.160831 D-Galactose [cytoplasm] + 1.42734 alpha-D-glucose [cytoplasm] + 0.0413095 L-Glutamine [cytoplasm] + 0.122168 L-Glutamate [cytoplasm] + 0.11809 Glycine [cytoplasm] + 0.104206 GTP [cytoplasm] + 29.89 H2O [cytoplasm] + 0.018079 L-Histidine [cytoplasm] + 0.0434119 L-Isoleucine [cytoplasm] + 0.104537 L-Leucine [cytoplasm] + 0.000655436 Loroxanthin [thylakoid] + 0.00126045 Lutein [thylakoid] + 0.0611469 L-Lysine [cytoplasm] + 0.109065 D-Mannose [cytoplasm] + 0.0237197 L-Methionine [cytoplasm] + 0.00433865 Monogalactosyldiacylglycerol (1-(9Z)-octadecenoyl,2-hexadecanoyl, 18:1(9Z)/16:0) [chloroplast] + 0.0039904 Monogalactosyldiacylglycerol (1-(9Z)-octadecenoyl,2-(7Z)-hexadecenoyl, 18:1(9Z)/16:1(7Z)) [chloroplast] + 0.0039904 Monogalactosyldiacylglycerol (1-(9Z)-octadecenoyl,2-(9Z)-hexadecenoyl, 18:1(9Z)/16:1(9Z)) [chloroplast] + 0.00587812 Monogalactosyldiacylglycerol (1-(9Z)-octadecenoyl,2-(7Z,10Z)-hexadecadienoyl, 18:1(9Z)/16:2(7Z,10Z)) [chloroplast] + 0.00587812 Monogalactosyldiacylglycerol (1-(9Z)-octadecenoyl,2-(7Z,10Z,13Z)-hexadecatrienoyl, 18:1(9Z)/16:3(7Z,10Z,13Z)) [chloroplast] + 0.00703598 Monogalactosyldiacylglycerol (1-(9Z,12Z)-octadecadienoyl,2-hexadecanoyl, 18:2(9Z,12Z)/16:0) [chloroplast] + 0.00668773 Monogalactosyldiacylglycerol (1-(9Z,12Z)-octadecadienoyl,2-(7Z)-hexadecenoyl, 18:2(9Z,12Z)/16:1(7Z)) [chloroplast] + 0.00668773 Monogalactosyldiacylglycerol (1-(9Z,12Z)-octadecadienoyl,2-(9Z)-hexadecenoyl, 18:2(9Z,12Z)/16:1(9Z)) [chloroplast] + 0.0133813 Monogalactosyldiacylglycerol (1-(9Z,12Z)-octadecadienoyl,2-(7Z,10Z)-hexadecadienoyl, 18:2(9Z,12Z)/16:2(7Z,10Z)) [chloroplast] + 0.00857546 Monogalactosyldiacylglycerol (1-(9Z,12Z)-octadecadienoyl,2-(4Z,7Z,10Z)-hexadecatrienoyl, 18:2(9Z,12Z)/16:3(4Z,7Z,10Z)) [chloroplast] + 0.00857546 Monogalactosyldiacylglycerol (1-(9Z,12Z)-octadecadienoyl,2-(7Z,10Z,13Z)-hexadecatrienoyl, 18:2(9Z,12Z)/16:3(7Z,10Z,13Z)) [chloroplast] + 0.00324254 Monogalactosyldiacylglycerol (1-(9Z,12Z)-octadecadienoyl,2-(4Z,7Z,10Z,13Z)-hexadecatetraenoyl, 18:2(9Z,12Z)/16:4(4Z,7Z,10Z,13Z)) [chloroplast] + 0.00378855 Monogalactosyldiacylglycerol (1-(9Z,12Z,15Z)-octadecatrienoyl,2-hexadecanoyl, 18:3(9Z,12Z,15Z)/16:0) [chloroplast] + 0.0101339 Monogalactosyldiacylglycerol (1-(9Z,12Z,15Z)-octadecatrienoyl,2-(7Z,10Z)-hexadecadienoyl, 18:3(9Z,12Z,15Z)/16:2(7Z,10Z)) [chloroplast] + 0.00532802 Monogalactosyldiacylglycerol (1-(9Z,12Z,15Z)-octadecatrienoyl,2-(4Z,7Z,10Z)-hexadecatrienoyl, 18:3(9Z,12Z,15Z)/16:3(4Z,7Z,10Z)) [chloroplast] + 0.00532802 Monogalactosyldiacylglycerol (1-(9Z,12Z,15Z)-octadecatrienoyl,2-(7Z,10Z,13Z)-hexadecatrienoyl, 18:3(9Z,12Z,15Z)/16:3(7Z,10Z,13Z)) [chloroplast] + 0.0284491 Monogalactosyldiacylglycerol (1-(9Z,12Z,15Z)-octadecatrienoyl,2-(4Z,7Z,10Z,13Z)-hexadecatetraenoyl, 18:3(9Z,12Z,15Z)/16:4(4Z,7Z,10Z,13Z)) [chloroplast] + 0.0005546 Neoxanthin [thylakoid] + 0.00191944 1-Phosphatidyl-D-myo-inositol (1-(11Z)-octadecenoyl,2-hexadecanoyl, 18:1(11Z)/16:0) [cytoplasm] + 0.000258387 1-Phosphatidyl-D-myo-inositol (1-(9Z)-octadecenoyl,2-hexadecanoyl, 18:1(9Z)/16:0) [cytoplasm] + 0.0114349 phosphatidylethanolamine (18:0/18:3(5Z,9Z,12Z)) [cytoplasm] + 0.000653357 phosphatidylethanolamine (18:0/18:4(5Z,9Z,12Z,15Z)) [cytoplasm] + 0.0119332 phosphatidylethanolamine (18:1(11Z)/18:3(5Z,9Z,12Z)) [cytoplasm] + 0.000127175 phosphatidylethanolamine (18:1(11Z)/18:4(5Z,9Z,12Z,15Z)) [cytoplasm] + 0.0119332 phosphatidylethanolamine (18:1(9Z)/18:3(5Z,9Z,12Z)) [cytoplasm] + 3.85379e-06 phosphatidylethanolamine (18:1(9Z)/18:4(5Z,9Z,12Z,15Z)) [cytoplasm] + 0.0184645 phosphatidylethanolamine (18:2(9Z,12Z)/18:3(5Z,9Z,12Z)) [cytoplasm] + 0.0141608 Phosphatidylglycerol (1-(11Z)-octadecenoyl,2-hexadecanoyl, 18:1(11Z)/16:0) [chloroplast] + 0.00718915 Phosphatidylglycerol (1-(11Z)-octadecenoyl,2-(3E)-hexadecenoyl, 18:1(11Z)/16:1(3E)) [chloroplast] + 0.0141608 Phosphatidylglycerol (1-(9Z)-octadecenoyl,2-hexadecanoyl, 18:1(9Z)/16:0) [chloroplast] + 0.00718915 Phosphatidylglycerol (1-(9Z)-octadecenoyl,2-(3E)-hexadecenoyl, 18:1(9Z)/16:1(3E)) [chloroplast] + 0.0101199 Phosphatidylglycerol (1-(9Z,12Z)-octadecadienoyl,2-hexadecanoyl, 18:2(9Z,12Z)/16:0) [chloroplast] + 0.00314817 Phosphatidylglycerol (1-(9Z,12Z)-octadecadienoyl,2-(3E)-hexadecenoyl, 18:2(9Z,12Z)/16:1(3E)) [chloroplast] + 0.0100804 Phosphatidylglycerol (1-(9Z,12Z,15Z)-octadecatrienoyl,2-hexadecanoyl, 18:3(9Z,12Z,15Z)/16:0) [chloroplast] + 0.00310869 Phosphatidylglycerol (1-(9Z,12Z,15Z)-octadecatrienoyl,2-(3E)-hexadecenoyl, 18:3(9Z,12Z,15Z)/16:1(3E)) [chloroplast] + 0.0459609 L-Phenylalanine [cytoplasm] + 0.0626124 L-Proline [cytoplasm] + 0.0727318 L-Serine [cytoplasm] + 0.00244536 Sulfoquinovosyldiacylglycerol (dihexadecanoyl, n-C16:0) [chloroplast] + 0.00838701 Sulfoquinovosyldiacylglycerol (1-(11Z)-octadecenoyl,2-hexadecanoyl, 18:1(11Z)/16:0) [chloroplast] + 0.00838701 Sulfoquinovosyldiacylglycerol (1-(9Z)-octadecenoyl,2-hexadecanoyl, 18:1(9Z)/16:0) [chloroplast] + 0.0042539 Sulfoquinovosyldiacylglycerol (1-(9Z,12Z)-octadecadienoyl,2-hexadecanoyl, 18:2(9Z,12Z)/16:0) [chloroplast] + 0.00453447 Sulfoquinovosyldiacylglycerol (1-(9Z,12Z,15Z)-octadecatrienoyl,2-hexadecanoyl, 18:3(9Z,12Z,15Z)/16:0) [chloroplast] + 0.146004 starch n=300 repeat units (80 repeat units amylose, 220 repeat units amylopectin, corresponds to maize starch) [chloroplast] + 0.0014294 Triacylglycerol (16:0/18:1(11Z)/16:0) [cytoplasm] + 0.00112675 Triacylglycerol (16:0/18:1(11Z)/18:0) [cytoplasm] + 0.00195085 Triacylglycerol (16:0/18:1(11Z)/18:1(11Z)) [cytoplasm] + 0.00195085 Triacylglycerol (16:0/18:1(11Z)/18:1(9Z)) [cytoplasm] + 0.00277011 Triacylglycerol (16:0/18:1(11Z)/18:3(5Z,9Z,12Z)) [cytoplasm] + 0.0012975 Triacylglycerol (16:0/18:1(11Z)/18:4(5Z,9Z,12Z,15Z)) [cytoplasm] + 0.0014294 Triacylglycerol (16:0/18:1(9Z)/16:0) [cytoplasm] + 0.00112675 Triacylglycerol (16:0/18:1(9Z)/18:0) [cytoplasm] + 0.00195085 Triacylglycerol (16:0/18:1(9Z)/18:1(11Z)) [cytoplasm] + 0.00195085 Triacylglycerol (16:0/18:1(9Z)/18:1(9Z)) [cytoplasm] + 0.00277011 Triacylglycerol (16:0/18:1(9Z)/18:3(5Z,9Z,12Z)) [cytoplasm] + 0.0012975 Triacylglycerol (16:0/18:1(9Z)/18:4(5Z,9Z,12Z,15Z)) [cytoplasm] + 0.00112675 Triacylglycerol (18:0/18:1(9Z)/16:0) [cytoplasm] + 0.000824098 Triacylglycerol (18:0/18:1(9Z)/18:0) [cytoplasm] + 0.0016482 Triacylglycerol (18:0/18:1(9Z)/18:1(11Z)) [cytoplasm] + 0.0016482 Triacylglycerol (18:0/18:1(9Z)/18:1(9Z)) [cytoplasm] + 0.00246745 Triacylglycerol (18:0/18:1(9Z)/18:3(5Z,9Z,12Z)) [cytoplasm] + 0.00125621 Triacylglycerol (18:0/18:1(9Z)/18:4(5Z,9Z,12Z,15Z)) [cytoplasm] + 0.00195085 Triacylglycerol (18:1(11Z)/18:1(11Z)/16:0) [cytoplasm] + 0.0016482 Triacylglycerol (18:1(11Z)/18:1(11Z)/18:0) [cytoplasm] + 0.00247229 Triacylglycerol (18:1(11Z)/18:1(11Z)/18:1(11Z)) [cytoplasm] + 0.00247229 Triacylglycerol (18:1(11Z)/18:1(11Z)/18:1(9Z)) [cytoplasm] + 0.00329155 Triacylglycerol (18:1(11Z)/18:1(11Z)/18:3(5Z,9Z,12Z)) [cytoplasm] + 0.0012591 Triacylglycerol (18:1(11Z)/18:1(11Z)/18:4(5Z,9Z,12Z,15Z)) [cytoplasm] + 0.00195085 Triacylglycerol (18:1(11Z)/18:1(9Z)/16:0) [cytoplasm] + 0.0016482 Triacylglycerol (18:1(11Z)/18:1(9Z)/18:0) [cytoplasm] + 0.00247229 Triacylglycerol (18:1(11Z)/18:1(9Z)/18:1(11Z)) [cytoplasm] + 0.00247229 Triacylglycerol (18:1(11Z)/18:1(9Z)/18:1(9Z)) [cytoplasm] + 0.00329155 Triacylglycerol (18:1(11Z)/18:1(9Z)/18:3(5Z,9Z,12Z)) [cytoplasm] + 0.0012591 Triacylglycerol (18:1(11Z)/18:1(9Z)/18:4(5Z,9Z,12Z,15Z)) [cytoplasm] + 0.00195085 Triacylglycerol (18:1(9Z)/18:1(11Z)/16:0) [cytoplasm] + 0.0016482 Triacylglycerol (18:1(9Z)/18:1(11Z)/18:0) [cytoplasm] + 0.00247229 Triacylglycerol (18:1(9Z)/18:1(11Z)/18:1(11Z)) [cytoplasm] + 0.00247229 Triacylglycerol (18:1(9Z)/18:1(11Z)/18:1(9Z)) [cytoplasm] + 0.00329155 Triacylglycerol (18:1(9Z)/18:1(11Z)/18:3(5Z,9Z,12Z)) [cytoplasm] + 0.0012591 Triacylglycerol (18:1(9Z)/18:1(11Z)/18:4(5Z,9Z,12Z,15Z)) [cytoplasm] + 0.00195085 Triacylglycerol (18:1(9Z)/18:1(9Z)/16:0) [cytoplasm] + 0.0016482 Triacylglycerol (18:1(9Z)/18:1(9Z)/18:0) [cytoplasm] + 0.00247229 Triacylglycerol (18:1(9Z)/18:1(9Z)/18:1(11Z)) [cytoplasm] + 0.00247229 Triacylglycerol (18:1(9Z)/18:1(9Z)/18:1(9Z)) [cytoplasm] + 0.00329155 Triacylglycerol (18:1(9Z)/18:1(9Z)/18:3(5Z,9Z,12Z)) [cytoplasm] + 0.0012591 Triacylglycerol (18:1(9Z)/18:1(9Z)/18:4(5Z,9Z,12Z,15Z)) [cytoplasm] + 0.0613687 L-Threonine [cytoplasm] + 0.0125363 L-Tryptophan [cytoplasm] + 0.00133899 tetradecanoate (n-C14:0) [chloroplast] + 0.0347727 L-Tyrosine [cytoplasm] + 0.0586156 UTP [cytoplasm] + 0.07764 L-Valine [cytoplasm] + 0.000352927 Violaxanthin [thylakoid] + 0.00133899 omega hydroxy tetradecanoate (n-C14:0) [chloroplast] + 0.000302509 Zeaxanthin [thylakoid] + 0.00686689 Phosphatidylcholine (18:2(9Z,12Z)/18:3(5Z,9Z,12Z)) [cytoplasm] + 0.00505587 Phosphatidylcholine (18:1(9Z)/18:2(9Z,12Z)) [cytoplasm] + 0.00448518 Phosphatidylcholine (18:1(9Z)/18:1(9Z)) [cytoplasm] + 0.00452594 Phosphatidylcholine (18:0/18:1(9Z)) [cytoplasm] + 0.00509663 Phosphatidylcholine (18:0/18:2(9Z,12Z)) [cytoplasm] + 0.00633696 Phosphatidylcholine (18:0/18:3(5Z,9Z,12Z)) [cytoplasm] + 0.00448518 Phosphatidylcholine (18:1(11Z)/18:1(9Z)) [cytoplasm] + 0.00505587 Phosphatidylcholine (18:1(11Z)/18:2(9Z,12Z)) [cytoplasm] + 0.0062962 Phosphatidylcholine (18:1(11Z)/18:3(5Z,9Z,12Z)) [cytoplasm] → 39.24 ADP [cytoplasm] + 39.24 H+ [cytoplasm] + 39.24 Phosphate [cytoplasm]. Biomass (autotrophic), no gene assigned.
- 3.95421e-06 alpha-Carotene [chloroplast] + 0.12616 L-Alanine [cytoplasm] + 7.90842e-07 Antheraxanthin [thylakoid] + 0.0477002 L-Arabinose [cytoplasm] + 0.00083908 L-Arginine [cytoplasm] + 0.0924716 L-Asparagine [cytoplasm] + 0.0924716 L-Aspartate [cytoplasm] + 0.001185 2'-O-all-cis-5,9,12,15-octadecatetraenoyl-sulfoquinovosyldiacylglycerol (2'-18:4(5,9,12,15)/18:1(11Z)/16:0) [cytoplasm] + 0.00974149 2'-O-all-cis-5,9,12,15-octadecatetraenoyl-sulfoquinovosyldiacylglycerol (2'-18:4(5,9,12,15)/18:1(9Z)/16:0) [cytoplasm] + 0.00974149 2'-O-all-cis-5,9,12,15-octadecatetraenoyl-sulfoquinovosyldiacylglycerol (2'-18:4(5,9,12,15)/18:2(9Z,12Z)/16:0) [cytoplasm] + 0.00974149 2'-O-all-cis-5,9,12,15-octadecatetraenoyl-sulfoquinovosyldiacylglycerol (2'-18:4(5,9,12,15)/18:3(9Z,12Z,15Z)/16:0) [cytoplasm] + 0.00974149 2'-O-all-cis-5,9,12-octadecatrienoyl-sulfoquinovosyldiacylglycerol (2'-18:3(5,9,12)/18:1(11Z)/16:0) [cytoplasm] + 0.00763651 2'-O-all-cis-5,9,12-octadecatrienoyl-sulfoquinovosyldiacylglycerol (2'-18:3(5,9,12)/18:1(9Z)/16:0) [cytoplasm] + 0.00672365 2'-O-all-cis-5,9,12-octadecatrienoyl-sulfoquinovosyldiacylglycerol (2'-18:3(5,9,12)/18:2(9Z,12Z)/16:0) [cytoplasm] + 0.00642154 2'-O-all-cis-5,9,12-octadecatrienoyl-sulfoquinovosyldiacylglycerol (2'-18:3(5,9,12)/18:3(9Z,12Z,15Z)/16:0) [cytoplasm] + 38.78 ATP [cytoplasm] + 1.10718e-05 beta-Carotene [thylakoid] + 0.00784283 Chlorophyll a [thylakoid] + 0.0143406 Chlorophyll b [thylakoid] + 0.104206 CTP [cytoplasm] + 0.005 L-Cysteine [cytoplasm] + 0.00217969 dATP [cytoplasm] + 0.00387501 dCTP [cytoplasm] + 0.00532454 Digalactosyldiacylglycerol (1-(9Z)-octadecenoyl,2-hexadecanoyl, 18:1(9Z)/16:0) [chloroplast] + 0.00331352 Digalactosyldiacylglycerol (1-(9Z)-octadecenoyl,2-(7Z)-hexadecenoyl, 18:1(9Z)/16:1(7Z)) [chloroplast] + 0.00331352 Digalactosyldiacylglycerol (1-(9Z)-octadecenoyl,2-(9Z)-hexadecenoyl, 18:1(9Z)/16:1(9Z)) [chloroplast] + 0.00542181 Digalactosyldiacylglycerol (1-(9Z)-octadecenoyl,2-(7Z,10Z)-hexadecadienoyl, 18:1(9Z)/16:2(7Z,10Z)) [chloroplast] + 0.00302144 Digalactosyldiacylglycerol (1-(9Z)-octadecenoyl,2-(4Z,7Z,10Z)-hexadecatrienoyl, 18:1(9Z)/16:3(4Z,7Z,10Z)) [chloroplast] + 0.00302144 Digalactosyldiacylglycerol (1-(9Z)-octadecenoyl,2-(7Z,10Z,13Z)-hexadecatrienoyl, 18:1(9Z)/16:3(7Z,10Z,13Z)) [chloroplast] + 0.00508633 Digalactosyldiacylglycerol (1-(9Z,12Z)-octadecadienoyl,2-hexadecanoyl, 18:2(9Z,12Z)/16:0) [chloroplast] + 0.00307531 Digalactosyldiacylglycerol (1-(9Z,12Z)-octadecadienoyl,2-(7Z)-hexadecenoyl, 18:2(9Z,12Z)/16:1(7Z)) [chloroplast] + 0.00307531 Digalactosyldiacylglycerol (1-(9Z,12Z)-octadecadienoyl,2-(9Z)-hexadecenoyl, 18:2(9Z,12Z)/16:1(9Z)) [chloroplast] + 0.0051836 Digalactosyldiacylglycerol (1-(9Z,12Z)-octadecadienoyl,2-(7Z,10Z)-hexadecadienoyl, 18:2(9Z,12Z)/16:2(7Z,10Z)) [chloroplast] + 0.00278323 Digalactosyldiacylglycerol (1-(9Z,12Z)-octadecadienoyl,2-(4Z,7Z,10Z)-hexadecatrienoyl, 18:2(9Z,12Z)/16:3(4Z,7Z,10Z)) [chloroplast] + 0.00278323 Digalactosyldiacylglycerol (1-(9Z,12Z)-octadecadienoyl,2-(7Z,10Z,13Z)-hexadecatrienoyl, 18:2(9Z,12Z)/16:3(7Z,10Z,13Z)) [chloroplast] + 0.00379423 Digalactosyldiacylglycerol (1-(9Z,12Z,15Z)-octadecatrienoyl,2-hexadecanoyl, 18:3(9Z,12Z,15Z)/16:0) [chloroplast] + 0.00698672 Digalactosyldiacylglycerol (1-(9Z,12Z,15Z)-octadecatrienoyl,2-(7Z,10Z)-hexadecadienoyl, 18:3(9Z,12Z,15Z)/16:2(7Z,10Z)) [chloroplast] + 0.00458635 Digalactosyldiacylglycerol (1-(9Z,12Z,15Z)-octadecatrienoyl,2-(4Z,7Z,10Z)-hexadecatrienoyl, 18:3(9Z,12Z,15Z)/16:3(4Z,7Z,10Z)) [chloroplast] + 0.00458635 Digalactosyldiacylglycerol (1-(9Z,12Z,15Z)-octadecatrienoyl,2-(7Z,10Z,13Z)-hexadecatrienoyl, 18:3(9Z,12Z,15Z)/16:3(7Z,10Z,13Z)) [chloroplast] + 0.00387501 dGTP [cytoplasm] + 0.000201233 diacylglyceryl-N,N,N-trimethylhomoserine (18:1(9Z)/18:2(9Z,12Z)) [cytoplasm] + 0.000403535 diacylglyceryl-N,N,N-trimethylhomoserine (18:1(9Z)/18:3(5Z,9Z,12Z)) [cytoplasm] + 0.000269737 diacylglyceryl-N,N,N-trimethylhomoserine (18:1(9Z)/18:4(5Z,9Z,12Z,15Z)) [cytoplasm] + 7.45306e-05 diacylglyceryl-N,N,N-trimethylhomoserine (18:2(9Z,12Z)/18:1(11Z)) [cytoplasm] + 7.45306e-05 diacylglyceryl-N,N,N-trimethylhomoserine (18:2(9Z,12Z)/18:1(9Z)) [cytoplasm] + 0.00040353 diacylglyceryl-N,N,N-trimethylhomoserine (18:2(9Z,12Z)/18:2(9Z,12Z)) [cytoplasm] + 0.00161842 diacylglyceryl-N,N,N-trimethylhomoserine (18:2(9Z,12Z)/18:3(5Z,9Z,12Z)) [cytoplasm] + 7.5126e-05 diacylglyceryl-N,N,N-trimethylhomoserine (18:2(9Z,12Z)/18:4(5Z,9Z,12Z,15Z)) [cytoplasm] + 0.000336279 diacylglyceryl-N,N,N-trimethylhomoserine (18:3(9Z,12Z,15Z)/18:1(11Z)) [cytoplasm] + 0.000336279 diacylglyceryl-N,N,N-trimethylhomoserine (18:3(9Z,12Z,15Z)/18:1(9Z)) [cytoplasm] + 0.00108183 diacylglyceryl-N,N,N-trimethylhomoserine (18:3(9Z,12Z,15Z)/18:3(5Z,9Z,12Z)) [cytoplasm] + 0.000406767 diacylglyceryl-N,N,N-trimethylhomoserine (18:3(9Z,12Z,15Z)/18:4(5Z,9Z,12Z,15Z)) [cytoplasm] + 0.00217969 dTTP [cytoplasm] + 0.14828 D-Galactose [cytoplasm] + 1.60153 alpha-D-glucose [cytoplasm] + 0.05 L-Glutamine [cytoplasm] + 0.118138 L-Glutamate [cytoplasm] + 0.109042 Glycine [cytoplasm] + 0.104206 GTP [cytoplasm] + 29.89 H2O [cytoplasm] + 0.0186723 L-Histidine [cytoplasm] + 0.0404427 L-Isoleucine [cytoplasm] + 0.0992054 L-Leucine [cytoplasm] + 5.14047e-06 Loroxanthin [thylakoid] + 9.88553e-06 Lutein [thylakoid] + 0.0588631 L-Lysine [cytoplasm] + 0.0313223 D-Mannose [cytoplasm] + 0.0243441 L-Methionine [cytoplasm] + 0.00282844 Monogalactosyldiacylglycerol (1-(9Z)-octadecenoyl,2-hexadecanoyl, 18:1(9Z)/16:0) [chloroplast] + 0.00227148 Monogalactosyldiacylglycerol (1-(9Z)-octadecenoyl,2-(7Z)-hexadecenoyl, 18:1(9Z)/16:1(7Z)) [chloroplast] + 0.00227148 Monogalactosyldiacylglycerol (1-(9Z)-octadecenoyl,2-(9Z)-hexadecenoyl, 18:1(9Z)/16:1(9Z)) [chloroplast] + 0.00406787 Monogalactosyldiacylglycerol (1-(9Z)-octadecenoyl,2-(7Z,10Z)-hexadecadienoyl, 18:1(9Z)/16:2(7Z,10Z)) [chloroplast] + 0.00406787 Monogalactosyldiacylglycerol (1-(9Z)-octadecenoyl,2-(7Z,10Z,13Z)-hexadecatrienoyl, 18:1(9Z)/16:3(7Z,10Z,13Z)) [chloroplast] + 0.00434221 Monogalactosyldiacylglycerol (1-(9Z,12Z)-octadecadienoyl,2-hexadecanoyl, 18:2(9Z,12Z)/16:0) [chloroplast] + 0.00378525 Monogalactosyldiacylglycerol (1-(9Z,12Z)-octadecadienoyl,2-(7Z)-hexadecenoyl, 18:2(9Z,12Z)/16:1(7Z)) [chloroplast] + 0.00378525 Monogalactosyldiacylglycerol (1-(9Z,12Z)-octadecadienoyl,2-(9Z)-hexadecenoyl, 18:2(9Z,12Z)/16:1(9Z)) [chloroplast] + 0.0130651 Monogalactosyldiacylglycerol (1-(9Z,12Z)-octadecadienoyl,2-(7Z,10Z)-hexadecadienoyl, 18:2(9Z,12Z)/16:2(7Z,10Z)) [chloroplast] + 0.00558164 Monogalactosyldiacylglycerol (1-(9Z,12Z)-octadecadienoyl,2-(4Z,7Z,10Z)-hexadecatrienoyl, 18:2(9Z,12Z)/16:3(4Z,7Z,10Z)) [chloroplast] + 0.00558164 Monogalactosyldiacylglycerol (1-(9Z,12Z)-octadecadienoyl,2-(7Z,10Z,13Z)-hexadecatrienoyl, 18:2(9Z,12Z)/16:3(7Z,10Z,13Z)) [chloroplast] + 0.00324254 Monogalactosyldiacylglycerol (1-(9Z,12Z)-octadecadienoyl,2-(4Z,7Z,10Z,13Z)-hexadecatetraenoyl, 18:2(9Z,12Z)/16:4(4Z,7Z,10Z,13Z)) [chloroplast] + 0.00412961 Monogalactosyldiacylglycerol (1-(9Z,12Z,15Z)-octadecatrienoyl,2-hexadecanoyl, 18:3(9Z,12Z,15Z)/16:0) [chloroplast] + 0.0128525 Monogalactosyldiacylglycerol (1-(9Z,12Z,15Z)-octadecatrienoyl,2-(7Z,10Z)-hexadecadienoyl, 18:3(9Z,12Z,15Z)/16:2(7Z,10Z)) [chloroplast] + 0.00536904 Monogalactosyldiacylglycerol (1-(9Z,12Z,15Z)-octadecatrienoyl,2-(4Z,7Z,10Z)-hexadecatrienoyl, 18:3(9Z,12Z,15Z)/16:3(4Z,7Z,10Z)) [chloroplast] + 0.00536904 Monogalactosyldiacylglycerol (1-(9Z,12Z,15Z)-octadecatrienoyl,2-(7Z,10Z,13Z)-hexadecatrienoyl, 18:3(9Z,12Z,15Z)/16:3(7Z,10Z,13Z)) [chloroplast] + 0.0284491 Monogalactosyldiacylglycerol (1-(9Z,12Z,15Z)-octadecatrienoyl,2-(4Z,7Z,10Z,13Z)-hexadecatetraenoyl, 18:3(9Z,12Z,15Z)/16:4(4Z,7Z,10Z,13Z)) [chloroplast] + 4.34963e-06 Neoxanthin [thylakoid] + 0.00191944 1-Phosphatidyl-D-myo-inositol (1-(11Z)-octadecenoyl,2-hexadecanoyl, 18:1(11Z)/16:0) [cytoplasm] + 0.000258387 1-Phosphatidyl-D-myo-inositol (1-(9Z)-octadecenoyl,2-hexadecanoyl, 18:1(9Z)/16:0) [cytoplasm] + 0.0083457 phosphatidylethanolamine (18:0/18:3(5Z,9Z,12Z)) [cytoplasm] + 0.000653357 phosphatidylethanolamine (18:0/18:4(5Z,9Z,12Z,15Z)) [cytoplasm] + 0.00761648 phosphatidylethanolamine (18:1(11Z)/18:3(5Z,9Z,12Z)) [cytoplasm] + 0.000127175 phosphatidylethanolamine (18:1(11Z)/18:4(5Z,9Z,12Z,15Z)) [cytoplasm] + 0.00761648 phosphatidylethanolamine (18:1(9Z)/18:3(5Z,9Z,12Z)) [cytoplasm] + 3.85379e-06 phosphatidylethanolamine (18:1(9Z)/18:4(5Z,9Z,12Z,15Z)) [cytoplasm] + 0.0244184 phosphatidylethanolamine (18:2(9Z,12Z)/18:3(5Z,9Z,12Z)) [cytoplasm] + 0.0130769 Phosphatidylglycerol (1-(11Z)-octadecenoyl,2-hexadecanoyl, 18:1(11Z)/16:0) [chloroplast] + 0.00475924 Phosphatidylglycerol (1-(11Z)-octadecenoyl,2-(3E)-hexadecenoyl, 18:1(11Z)/16:1(3E)) [chloroplast] + 0.0130769 Phosphatidylglycerol (1-(9Z)-octadecenoyl,2-hexadecanoyl, 18:1(9Z)/16:0) [chloroplast] + 0.00475924 Phosphatidylglycerol (1-(9Z)-octadecenoyl,2-(3E)-hexadecenoyl, 18:1(9Z)/16:1(3E)) [chloroplast] + 0.0139328 Phosphatidylglycerol (1-(9Z,12Z)-octadecadienoyl,2-hexadecanoyl, 18:2(9Z,12Z)/16:0) [chloroplast] + 0.00561513 Phosphatidylglycerol (1-(9Z,12Z)-octadecadienoyl,2-(3E)-hexadecenoyl, 18:2(9Z,12Z)/16:1(3E)) [chloroplast] + 0.0122949 Phosphatidylglycerol (1-(9Z,12Z,15Z)-octadecatrienoyl,2-hexadecanoyl, 18:3(9Z,12Z,15Z)/16:0) [chloroplast] + 0.00397714 Phosphatidylglycerol (1-(9Z,12Z,15Z)-octadecatrienoyl,2-(3E)-hexadecenoyl, 18:3(9Z,12Z,15Z)/16:1(3E)) [chloroplast] + 0.043152 L-Phenylalanine [cytoplasm] + 0.0596801 L-Proline [cytoplasm] + 0.0673062 L-Serine [cytoplasm] + 0.00244536 Sulfoquinovosyldiacylglycerol (dihexadecanoyl, n-C16:0) [chloroplast] + 0.00583794 Sulfoquinovosyldiacylglycerol (1-(11Z)-octadecenoyl,2-hexadecanoyl, 18:1(11Z)/16:0) [chloroplast] + 0.00583794 Sulfoquinovosyldiacylglycerol (1-(9Z)-octadecenoyl,2-hexadecanoyl, 18:1(9Z)/16:0) [chloroplast] + 0.00492508 Sulfoquinovosyldiacylglycerol (1-(9Z,12Z)-octadecadienoyl,2-hexadecanoyl, 18:2(9Z,12Z)/16:0) [chloroplast] + 0.00462297 Sulfoquinovosyldiacylglycerol (1-(9Z,12Z,15Z)-octadecatrienoyl,2-hexadecanoyl, 18:3(9Z,12Z,15Z)/16:0) [chloroplast] + 0.103297 starch n=300 repeat units (80 repeat units amylose, 220 repeat units amylopectin, corresponds to maize starch) [chloroplast] + 0.00214061 Triacylglycerol (16:0/18:1(11Z)/16:0) [cytoplasm] + 0.0015328 Triacylglycerol (16:0/18:1(11Z)/18:0) [cytoplasm] + 0.00245778 Triacylglycerol (16:0/18:1(11Z)/18:1(11Z)) [cytoplasm] + 0.00245778 Triacylglycerol (16:0/18:1(11Z)/18:1(9Z)) [cytoplasm] + 0.00520187 Triacylglycerol (16:0/18:1(11Z)/18:3(5Z,9Z,12Z)) [cytoplasm] + 0.0012975 Triacylglycerol (16:0/18:1(11Z)/18:4(5Z,9Z,12Z,15Z)) [cytoplasm] + 0.00214061 Triacylglycerol (16:0/18:1(9Z)/16:0) [cytoplasm] + 0.0015328 Triacylglycerol (16:0/18:1(9Z)/18:0) [cytoplasm] + 0.00245778 Triacylglycerol (16:0/18:1(9Z)/18:1(11Z)) [cytoplasm] + 0.00245778 Triacylglycerol (16:0/18:1(9Z)/18:1(9Z)) [cytoplasm] + 0.00520187 Triacylglycerol (16:0/18:1(9Z)/18:3(5Z,9Z,12Z)) [cytoplasm] + 0.0012975 Triacylglycerol (16:0/18:1(9Z)/18:4(5Z,9Z,12Z,15Z)) [cytoplasm] + 0.0015328 Triacylglycerol (18:0/18:1(9Z)/16:0) [cytoplasm] + 0.000924984 Triacylglycerol (18:0/18:1(9Z)/18:0) [cytoplasm] + 0.00184997 Triacylglycerol (18:0/18:1(9Z)/18:1(11Z)) [cytoplasm] + 0.00184997 Triacylglycerol (18:0/18:1(9Z)/18:1(9Z)) [cytoplasm] + 0.00459406 Triacylglycerol (18:0/18:1(9Z)/18:3(5Z,9Z,12Z)) [cytoplasm] + 0.00125621 Triacylglycerol (18:0/18:1(9Z)/18:4(5Z,9Z,12Z,15Z)) [cytoplasm] + 0.00245778 Triacylglycerol (18:1(11Z)/18:1(11Z)/16:0) [cytoplasm] + 0.00184997 Triacylglycerol (18:1(11Z)/18:1(11Z)/18:0) [cytoplasm] + 0.00277495 Triacylglycerol (18:1(11Z)/18:1(11Z)/18:1(11Z)) [cytoplasm] + 0.00277495 Triacylglycerol (18:1(11Z)/18:1(11Z)/18:1(9Z)) [cytoplasm] + 0.00551905 Triacylglycerol (18:1(11Z)/18:1(11Z)/18:3(5Z,9Z,12Z)) [cytoplasm] + 0.0012591 Triacylglycerol (18:1(11Z)/18:1(11Z)/18:4(5Z,9Z,12Z,15Z)) [cytoplasm] + 0.00245778 Triacylglycerol (18:1(11Z)/18:1(9Z)/16:0) [cytoplasm] + 0.00184997 Triacylglycerol (18:1(11Z)/18:1(9Z)/18:0) [cytoplasm] + 0.00277495 Triacylglycerol (18:1(11Z)/18:1(9Z)/18:1(11Z)) [cytoplasm] + 0.00277495 Triacylglycerol (18:1(11Z)/18:1(9Z)/18:1(9Z)) [cytoplasm] + 0.00551905 Triacylglycerol (18:1(11Z)/18:1(9Z)/18:3(5Z,9Z,12Z)) [cytoplasm] + 0.0012591 Triacylglycerol (18:1(11Z)/18:1(9Z)/18:4(5Z,9Z,12Z,15Z)) [cytoplasm] + 0.00245778 Triacylglycerol (18:1(9Z)/18:1(11Z)/16:0) [cytoplasm] + 0.00184997 Triacylglycerol (18:1(9Z)/18:1(11Z)/18:0) [cytoplasm] + 0.00277495 Triacylglycerol (18:1(9Z)/18:1(11Z)/18:1(11Z)) [cytoplasm] + 0.00277495 Triacylglycerol (18:1(9Z)/18:1(11Z)/18:1(9Z)) [cytoplasm] + 0.00551905 Triacylglycerol (18:1(9Z)/18:1(11Z)/18:3(5Z,9Z,12Z)) [cytoplasm] + 0.0012591 Triacylglycerol (18:1(9Z)/18:1(11Z)/18:4(5Z,9Z,12Z,15Z)) [cytoplasm] + 0.00245778 Triacylglycerol (18:1(9Z)/18:1(9Z)/16:0) [cytoplasm] + 0.00184997 Triacylglycerol (18:1(9Z)/18:1(9Z)/18:0) [cytoplasm] + 0.00277495 Triacylglycerol (18:1(9Z)/18:1(9Z)/18:1(11Z)) [cytoplasm] + 0.00277495 Triacylglycerol (18:1(9Z)/18:1(9Z)/18:1(9Z)) [cytoplasm] + 0.00551905 Triacylglycerol (18:1(9Z)/18:1(9Z)/18:3(5Z,9Z,12Z)) [cytoplasm] + 0.0012591 Triacylglycerol (18:1(9Z)/18:1(9Z)/18:4(5Z,9Z,12Z,15Z)) [cytoplasm] + 0.0566787 L-Threonine [cytoplasm] + 0.002 L-Tryptophan [cytoplasm] + 0.00134 tetradecanoate (n-C14:0) [chloroplast] + 0.0327408 L-Tyrosine [cytoplasm] + 0.0586156 UTP [cytoplasm] + 0.0724739 L-Valine [cytoplasm] + 2.76795e-06 Violaxanthin [thylakoid] + 0.00134 omega hydroxy tetradecanoate (n-C14:0) [chloroplast] + 2.37253e-06 Zeaxanthin [thylakoid] + 0.0105224 Phosphatidylcholine (18:2(9Z,12Z)/18:3(5Z,9Z,12Z)) [cytoplasm] + 0.00667934 Phosphatidylcholine (18:1(9Z)/18:2(9Z,12Z)) [cytoplasm] + 0.00296133 Phosphatidylcholine (18:1(9Z)/18:1(9Z)) [cytoplasm] + 0.0033547 Phosphatidylcholine (18:0/18:1(9Z)) [cytoplasm] + 0.00707271 Phosphatidylcholine (18:0/18:2(9Z,12Z)) [cytoplasm] + 0.0071978 Phosphatidylcholine (18:0/18:3(5Z,9Z,12Z)) [cytoplasm] + 0.00296133 Phosphatidylcholine (18:1(11Z)/18:1(9Z)) [cytoplasm] + 0.00667934 Phosphatidylcholine (18:1(11Z)/18:2(9Z,12Z)) [cytoplasm] + 0.00680443 Phosphatidylcholine (18:1(11Z)/18:3(5Z,9Z,12Z)) [cytoplasm] + 1.0379e-06 Rhodopsin [chloroplast] → 38.78 ADP [cytoplasm] + 38.78 H+ [cytoplasm] + 38.78 Phosphate [cytoplasm]. Biomass (mixotrophic), no gene assigned.